Reactions with no subsystem in Lactiplantibacillus plantarum (part 1 of 2)
Subsystem of Lactobacillus plantarum strain FlyG2.1.8 (Tjmoutinho/Lactobacillus), a genome-scale metabolic model of Lactiplantibacillus plantarum. It holds 288 reactions and 254 genes.

- H2O + N-Acyl-L-aspartate <=> L-Aspartate + Carboxylic acid in the cytosol. N-Acyl-L-aspartate amidohydrolase (EC 3.5.1.15), encoded by 1590_._603_._peg_._1074.
- H2O + gly-asp-L <=> Glycine + L-Aspartate in the cytosol. aminopeptidase (EC 3.4.13.18), encoded by 1590_._603_._peg_._1337 or 1590_._603_._peg_._434.
- H2O + Gly-Phe <=> Glycine + L-Phenylalanine in the cytosol. Gly-Phe aminopeptidase (EC 3.4.11.2), encoded by 1590_._603_._peg_._1337 or 1590_._603_._peg_._434.
- H2O + L-alanylglycine <=> Glycine + L-Alanine in the cytosol. aminopeptidase (EC 3.4.13.18), encoded by 1590_._603_._peg_._1337 or 1590_._603_._peg_._434.
- H2O + Gly-Tyr <=> Glycine + L-Tyrosine in the cytosol. Gly-Try aminopeptidase (EC 3.4.11.2), encoded by 1590_._603_._peg_._1337 or 1590_._603_._peg_._434.
- H2O + Gly-Gln <=> Glycine + L-Glutamine in the cytosol. aminopeptidase (EC 3.4.13.18), encoded by 1590_._603_._peg_._1337 or 1590_._603_._peg_._434.
- H2O + Gly-Cys <=> Glycine + L-Cysteine in the cytosol. Gly-Cys aminopeptidase (EC 3.4.11.2), encoded by 1590_._603_._peg_._1337 or 1590_._603_._peg_._434.
- H2O + gly-glu-L <=> L-Glutamate + Glycine in the cytosol. methionyl aminopeptidase, encoded by 1590_._603_._peg_._1337 or 1590_._603_._peg_._434.
- ATP + L-Glutamate + 10-Formyltetrahydrofolate => ADP + Phosphate + H+ + 10-Formyl-THF-L-glutamate in the cytosol. 10-Formyltetrahydrofolate:L-glutamate ligase (ADP-forming) (EC 6.3.2.12, 6.3.2.17), encoded by (1590_._603_._peg_._2760 or 1590_._603_._peg_._2761 or 1590_._603_._peg_._3343) and (1590_._603_._peg_._2760 or 1590_._603_._peg_._2761 or 1590_._603_._peg_._3343).
- H2O + ala-L-glu-L <=> L-Glutamate + L-Alanine in the cytosol. methionyl aminopeptidase, encoded by 1590_._603_._peg_._1337 or 1590_._603_._peg_._434.
- 2-Oxoglutarate + 4-Hydroxy-L-glutamate <=> L-Glutamate + 4-Hydroxy-2-oxoglutarate in the cytosol. 4-Hydroxy-L-glutamate:2-oxoglutarate aminotransferase (EC 2.6.1.23), encoded by 1590_._603_._peg_._2111 or 1590_._603_._peg_._296 or 1590_._603_._peg_._2998 or 1590_._603_._peg_._2999 or 1590_._603_._peg_._3128 or 1590_._603_._peg_._3130 or 1590_._603_._peg_._812.
- ATP + L-Glutamate + H+ <=> ADP + L-Glutamyl 1-phosphate in the cytosol. ATP:L-glutamate 1-phosphotransferase (EC 2.7.2.13), encoded by 1590_._603_._peg_._2034.
- 41.2914 ATP + 0.00793966 NAD + 0.00793966 NADP + 0.00793966 CoA + 0.00793966 FAD + 0.00793966 Pyridoxal phosphate + 0.00793966 S-Adenosyl-L-methionine + 0.261005 L-Glutamate + 0.00793966 Heme + 0.00793966 Mn2+ + 0.409331 Glycine + 0.00793966 Zn2+ + 0.267561 L-Alanine + 0.0424026 GTP + 0.323695 L-Lysine + 0.148326 L-Aspartate + 0.00793966 GSH + 0.00793966 Sulfate + 0.193398 L-Arginine + 0.0261242 CTP + 0.261005 L-Glutamine + 0.216753 L-Serine + 0.00793966 TPP + 0.00793966 Cu2+ + 0.113498 L-Methionine + 0.0282247 UTP + 0.00793966 Ca2+ + 0.0544956 L-Tryptophan + 0.176189 L-Phenylalanine + 41.257 H+ + 0.11104 L-Tyrosine + 0.056954 L-Cysteine + 0.00793966 Tetrahydrofolate + 0.00793966 Cl- + 0.34746 L-Leucine + 0.0149263 dATP + 0.00793966 Putrescine + 0.0819482 L-Histidine + 0.161028 L-Proline + 0.148326 L-Asparagine + 0.00793966 Co2+ + 0.307716 L-Valine + 0.186842 L-Threonine + 0.00793966 Calomide + 0.00793966 10-Formyltetrahydrofolate + 0.00793966 K+ + 0.00793966 Riboflavin + 0.0119486 dGTP + 0.00793966 Mg + 0.00793966 Spermidine + 0.270429 L-Isoleucine + 0.00793966 5-Methyltetrahydrofolate + 0.0119486 dCTP + 0.0149263 TTP + 0.00793966 Siroheme + 0.00180606 Bactoprenyl diphosphate + 0.00793966 Fe2+ + 0.00793966 fe3 + 0.00180606 tcam + 0.00793966 ACP + 0.00793966 2-Demethylmenaquinone 8 + 0.00793966 Menaquinone 8 + 0.00858713 phosphatidylethanolamine dioctadecanoyl + 0.00858713 Phosphatidylglycerol dioctadecanoyl + 0.00793966 Ubiquinone-8 + 0.00180606 Peptidoglycan polymer (n subunits) + 0.00180606 glycerol teichoic acid (n=45), linked, unsubstituted + 0.00180606 glycerol teichoic acid (n=45), linked, D-ala substituted + 0.00180606 glycerol teichoic acid (n=45), linked, glucose substituted + 0.00858713 Diisoheptadecanoylphosphatidylethanolamine + 0.00858713 Dianteisoheptadecanoylphosphatidylethanolamine + 0.00858713 Diisoheptadecanoylphosphatidylglycerol + 0.00858713 Dianteisoheptadecanoylphosphatidylglycerol + 0.00180606 Stearoyllipoteichoic acid (n=24), linked, unsubstituted + 0.00180606 Isoheptadecanoyllipoteichoic acid (n=24), linked, unsubstituted + 0.00180606 Anteisoheptadecanoyllipoteichoic acid (n=24), linked, unsubstituted + 0.00180606 Stearoyllipoteichoic acid (n=24), linked, glucose substituted + 0.00180606 Isoheptadecanoyllipoteichoic acid (n=24), linked, glucose substituted + 0.00180606 Anteisoheptadecanoyllipoteichoic acid (n=24), linked, glucose substituted + 0.00180606 Stearoyllipoteichoic acid (n=24), linked, N-acetyl-D-glucosamine + 0.00180606 Isoheptadecanoyllipoteichoic acid (n=24), linked, N-acetyl-D-glucosamine + 0.00180606 Anteisoheptadecanoyllipoteichoic acid (n=24), linked, N-acetyl-D-glucosamine + 0.00180606 Stearoyllipoteichoic acid (n=24), linked, D-alanine substituted + 0.00180606 Isoheptadecanoyllipoteichoic acid (n=24), linked, D-alanine substituted + 0.00180606 Anteisoheptadecanoyllipoteichoic acid (n=24), linked, D-alanine substituted + 0.00858713 Stearoylcardiolipin (B. subtilis) + 0.00858713 Isoheptadecanoylcardiolipin (B. subtilis) + 0.00858713 Anteisoheptadecanoylcardiolipin (B. subtilis) + Protein biosynthesis + DNA replication + RNA transcription => 45.354 H2O + 41.257 ADP + 41.2491 Phosphate + 0.184896 PPi + 0.00793966 Dimethylbenzimidazole + 0.00793966 Cobinamide + Biomass + 0.00793966 apo-ACP + 0.00722423 Peptidoglycan polymer (n-1 subunits) in the cytosol. GramPositiveBiomass auto biomass, no gene assigned.
- Prenol-45n teichoic acid-glucose substituted + Peptidoglycan polymer (n-1 subunits) <=> H+ + Undecaprenylphosphate + glycerol teichoic acid (n=45), linked, glucose substituted in the cytosol. Teichoic acid (glucose substituted) export (EC 3.6.3.40), encoded by 1590_._603_._peg_._1250 and 1590_._603_._peg_._1251.
- Prenol-45n teichoic acid + Peptidoglycan polymer (n-1 subunits) <=> H+ + Undecaprenylphosphate + glycerol teichoic acid (n=45), linked, unsubstituted in the cytosol. Teichoic acid (unsubstituted) export (EC 3.6.3.40), encoded by 1590_._603_._peg_._1250 and 1590_._603_._peg_._1251.
- Prenol-45n teichoic acid-alanine substituted + Peptidoglycan polymer (n-1 subunits) <=> H+ + Undecaprenylphosphate + glycerol teichoic acid (n=45), linked, D-ala substituted in the cytosol. Teichoic acid (D-alanine substituted) export (EC 3.6.3.40), encoded by 1590_._603_._peg_._1250 and 1590_._603_._peg_._1251.
- Undecaprenyl-diphospho-N-acetylmuramoyl--N-acetylglucosamine-L-ala-D-glu-meso-2-6-diaminopimeloyl-D-ala-D-ala + Peptidoglycan polymer (n-1 subunits) <=> Bactoprenyl diphosphate + Peptidoglycan polymer (n subunits) in the cytosol. Peptidoglycan subunit synthesis, encoded by 1590_._603_._peg_._285 or 1590_._603_._peg_._3125.
- H2O + ala-L-Thr-L <=> L-Alanine + L-Threonine in the cytosol. methionyl aminopeptidase, encoded by 1590_._603_._peg_._1337 or 1590_._603_._peg_._434.
- H2O + Ala-Gln <=> L-Alanine + L-Glutamine in the cytosol. aminopeptidase (EC 3.4.13.18), encoded by 1590_._603_._peg_._1337 or 1590_._603_._peg_._434.
- H2O + ala-L-asp-L <=> L-Alanine + L-Aspartate in the cytosol. aminopeptidase (EC 3.4.13.18), encoded by 1590_._603_._peg_._1337 or 1590_._603_._peg_._434.
- H2O + Ala-His <=> L-Alanine + L-Histidine in the cytosol. aminopeptidase (EC 3.4.13.18), encoded by 1590_._603_._peg_._1337 or 1590_._603_._peg_._434.
- H2O + H+ + met-L-ala-L <=> L-Alanine + L-Methionine in the cytosol. methionyl aminopeptidase, encoded by 1590_._603_._peg_._1337 or 1590_._603_._peg_._434.
- H2O + Gly-Met <=> Glycine + L-Methionine in the cytosol. aminopeptidase (EC 3.4.13.18), encoded by 1590_._603_._peg_._1337 or 1590_._603_._peg_._434.
- H2O + Gly-Leu <=> Glycine + L-Leucine in the cytosol. Gly-Leu aminopeptidase (EC 3.4.11.2), encoded by 1590_._603_._peg_._1337 or 1590_._603_._peg_._434.
- H2O + Glycodeoxycholate <=> Glycine + Deoxycholate in the cytosol. Glycodeoxycholate amidohydrolase (EC 3.5.1.24), encoded by 1590_._603_._peg_._67.
- H2O + gly-asn-L <=> Glycine + L-Asparagine in the cytosol. methionyl aminopeptidase, encoded by 1590_._603_._peg_._1337 or 1590_._603_._peg_._434.
- H2O + Taurodeoxycholate <=> Taurine + Deoxycholate in the cytosol. Taurodeoxycholate amidohydrolase (EC 3.5.1.24), encoded by 1590_._603_._peg_._67.
- H2O + 2 NAD + L-Histidinol <=> 2 NADH + 3 H+ + L-Histidine in the cytosol. L-Histidinol:NAD+ oxidoreductase (EC 1.1.1.23), encoded by 1590_._603_._peg_._1030 or 1590_._603_._peg_._1031.
- ATP + L-Tyrosine + L-Cysteine + 1-deoxy-D-xylulose5-phosphate => H2O + CO2 + PPi + AMP + L-Alanine + 2 H+ + 4-Methyl-5--2-phosphoethyl-thiazole + 4-Hydroxy-benzylalcohol in the cytosol. thiazole phosphate synthesis, encoded by 1590_._603_._peg_._975.
- Succinate + H+ + Cystathionine <=> L-Cysteine + O-Succinyl-L-homoserine in the cytosol. O-Succinyl-L-homoserine succinate-lyase (adding cysteine) (EC 2.5.1.48), encoded by 1590_._603_._peg_._2959.
- H2O + O-Acylcarnitine <=> Carboxylic acid + H+ + Carnitine in the cytosol. O-Acylcarnitine acylhydrolase (EC 3.1.1.28), encoded by 1590_._603_._peg_._1007.
- H2O + Amide <=> NH3 + Carboxylic acid in the cytosol. rxn07056 (EC 3.5.1.1, 3.5.1.12, 3.5.1.19), encoded by 1590_._603_._peg_._1044 or 1590_._603_._peg_._1506 or 1590_._603_._peg_._1705 or 1590_._603_._peg_._2677.
- 24 UDP-glucose + Palmitoyllipoteichoic acid (n=24), linked, unsubstituted <=> 24 UDP + Palmitoyllipoteichoic acid (n=24), linked, glucose substituted in the cytosol. palmitoyl-lipoteichoic acid synthesis (n=24), linked, glucose substituted (EC 2.4.1.52), encoded by 1590_._603_._peg_._3206 or 1590_._603_._peg_._3207 or 1590_._603_._peg_._3212.
- CoA + Myristoyl-ACP <=> Myristoyl-CoA + ACP in the cytosol. [Acyl-carrier-protein] acetyltransferase, encoded by 1590_._603_._peg_._361.
- CoA + H+ + Octodecanoyl-ACP <=> strcoa + ACP in the cytosol. stearyl-ACP:[acyl-carrier-protein] transferase (EC 2.3.1.3), encoded by 1590_._603_._peg_._361.
- CoA + 2 H+ + 13-methyl-tetra-decanoyl-ACP <=> fa3coa + ACP in the cytosol. 13-methyl-tetra-decanoyl-ACP:[acyl-carrier-protein] transferase (EC 2.3.1.0), encoded by 1590_._603_._peg_._361.
- 2-Methylbutyryl-CoA + ACP <=> CoA + H+ + 2-methylbutyryl-ACP in the cytosol. 2-methylbutanoyl-CoA:[acyl-carrier-protein] transferase (EC 2.3.1.0), encoded by 1590_._603_._peg_._361.
- Malonyl-acyl-carrierprotein- + 2-methylbutyryl-ACP => CO2 + ACP + 4-methyl-3-oxo-hexanoyl-ACP in the cytosol. 4-methyl-3-oxo-hexanoyl-ACP:malonyl-[acyl-carrier-protein] C-acyltransferase (decarboxylating) (EC 2.3.1.0), encoded by (1590_._603_._peg_._1895 or 1590_._603_._peg_._363) and 1590_._603_._peg_._359.
- Isobutyryl-CoA + ACP <=> CoA + H+ + isobutyryl-ACP in the cytosol. 2-methylpropionyl-CoA:[acyl-carrier-protein] transferase (EC 2.3.1.0), encoded by 1590_._603_._peg_._361.
- Malonyl-acyl-carrierprotein- + isobutyryl-ACP => CO2 + ACP + 4-methyl-3-oxo-pentanoyl-ACP in the cytosol. 2-methylpropionyl-ACP:malonyl-[acyl-carrier-protein] C-acyltransferase (decarboxylating) (EC 2.3.1.0), encoded by (1590_._603_._peg_._1895 or 1590_._603_._peg_._363) and 1590_._603_._peg_._359.
- CoA + 2 H+ + 14-methyl-hexa-decanoyl-ACP <=> fa12coa + ACP in the cytosol. 14-methyl-hexa-decanoyl-ACP:[acyl-carrier-protein] transferase (EC 2.3.1.0), encoded by 1590_._603_._peg_._361.
- Glycerol-3-phosphate + fa12coa => CoA + 1-anteisoheptadecanoyl-sn-glycerol 3-phosphate in the cytosol. anteisoheptadecanoyl-glycerol-3-phosphate O-acyltransferase (EC 2.3.1.15), no gene assigned.
- fa12coa + 1-anteisoheptadecanoyl-sn-glycerol 3-phosphate => CoA + H+ + 1,2-dianteisoheptadecanoyl-sn-glycerol 3-phosphate in the cytosol. anteisoheptadecanoyl-1-acylglycerol-3-phosphate O-acyltransferase (EC 2.3.1.51), no gene assigned.
- CTP + 1,2-dianteisoheptadecanoyl-sn-glycerol 3-phosphate <=> PPi + H+ + CDP-1,2-dianteisoheptadecanoylglycerol in the cytosol. anteisoheptadecanoyl-phosphatidate cytidylyltransferase (EC 2.7.7.41), encoded by 1590_._603_._peg_._24.
- Glycerol-3-phosphate + CDP-1,2-dianteisoheptadecanoylglycerol <=> CMP + Dianteisoheptadecanoylphosphatidylglycerophosphate in the cytosol. anteisoheptadecanoyl-CDPdiacylglycerol:sn-glycerol-3-phosphate 3-phosphatidyltransferase (EC 2.7.8.5), encoded by 1590_._603_._peg_._2741.
- H2O + Dianteisoheptadecanoylphosphatidylglycerophosphate => Phosphate + H+ + Dianteisoheptadecanoylphosphatidylglycerol in the cytosol. anteisoheptadecanoyl-Phosphatidylglycerophosphate phosphohydrolase (EC 3.1.3.27), no gene assigned.
- 2 Dianteisoheptadecanoylphosphatidylglycerol => Glycerol + Anteisoheptadecanoylcardiolipin (B. subtilis) in the cytosol. anteisoheptadecanoyl-cardiolipin synthase, no gene assigned.
- H2O + Glycerophosphoglycerol <=> H+ + Glycerol-3-phosphate + Glycerol in the cytosol. Glycerophosphodiester phosphodiesterase (Glycerophosphoglycerol) (EC 3.1.4.46), encoded by 1590_._603_._peg_._1053 or 1590_._603_._peg_._3191 or 1590_._603_._peg_._451.
- Glycerol-3-phosphate + CDP-1,2-diisopentadecanoylglycerol <=> CMP + Diisopentadecanoylphosphatidylglycerophosphate in the cytosol. isopentadecanoyl-CDPdiacylglycerol:sn-glycerol-3-phosphate 3-phosphatidyltransferase (EC 2.7.8.5), encoded by 1590_._603_._peg_._2741.
- Glycerol-3-phosphate + CDP-1,2-dianteisopentadecanoylglycerol <=> CMP + Dianteisopentadecanoylphosphatidylglycerophosphate in the cytosol. anteisopentadecanoyl-CDPdiacylglycerol:sn-glycerol-3-phosphate 3-phosphatidyltransferase (EC 2.7.8.5), encoded by 1590_._603_._peg_._2741.
- Glycerol-3-phosphate + CDP-1,2-dihexadecanoylglycerol <=> CMP + Phosphatidylglycerophosphate dihexadecanoyl in the cytosol. Phosphatidylglycerol synthase (n-C16:0) (EC 2.7.8.5), encoded by 1590_._603_._peg_._2741.
- Glycerol-3-phosphate + CDP-1,2-dioctadec-11-enoylglycerol <=> CMP + Phosphatidylglycerophosphate dioctadec-11-enoyl in the cytosol. Phosphatidylglycerol synthase (n-C18:1) (EC 2.7.8.5), encoded by 1590_._603_._peg_._2741.
- Glycerol-3-phosphate + CDP-1,2-diisohexadecanoylglycerol <=> CMP + Diisohexadecanoylphosphatidylglycerophosphate in the cytosol. isohexadecanoyl-CDPdiacylglycerol:sn-glycerol-3-phosphate 3-phosphatidyltransferase (EC 2.7.8.5), encoded by 1590_._603_._peg_._2741.
- Glycerol-3-phosphate + CDP-1,2-dioctadecanoylglycerol <=> CMP + Phosphatidylglycerophosphate dioctadecanoyl in the cytosol. Phosphatidylglycerol synthase (n-C18:0) (EC 2.7.8.5), encoded by 1590_._603_._peg_._2741.
- Glycerol-3-phosphate + CDP-1,2-ditetradec-7-enoylglycerol <=> CMP + Phosphatidylglycerophosphate ditetradec-7-enoyl in the cytosol. Phosphatidylglycerol synthase (n-C14:1) (EC 2.7.8.5), encoded by 1590_._603_._peg_._2741.
- Glycerol-3-phosphate + CDP-1,2-ditetradecanoylglycerol <=> CMP + Phosphatidylglycerophosphate ditetradecanoyl in the cytosol. Phosphatidylglycerol synthase (n-C14:0) (EC 2.7.8.5), encoded by 1590_._603_._peg_._2741.
- Glycerol-3-phosphate + CDP-1,2-diisoheptadecanoylglycerol <=> CMP + Diisoheptadecanoylphosphatidylglycerophosphate in the cytosol. isoheptadecanoyl-CDPdiacylglycerol:sn-glycerol-3-phosphate 3-phosphatidyltransferase (EC 2.7.8.5), encoded by 1590_._603_._peg_._2741.
- H2O + Diisoheptadecanoylphosphatidylglycerophosphate => Phosphate + H+ + Diisoheptadecanoylphosphatidylglycerol in the cytosol. isoheptadecanoyl-Phosphatidylglycerophosphate phosphohydrolase (EC 3.1.3.27), no gene assigned.
- 2 Diisoheptadecanoylphosphatidylglycerol => Glycerol + Isoheptadecanoylcardiolipin (B. subtilis) in the cytosol. isoheptadecanoyl-cardiolipin synthase, no gene assigned.
- Glycerol-3-phosphate + CDP-1,2-diisotetradecanoylglycerol <=> CMP + Diisotetradecanoylphosphatidylglycerophosphate in the cytosol. isotetradecanoyl-CDPdiacylglycerol:sn-glycerol-3-phosphate 3-phosphatidyltransferase (EC 2.7.8.5), encoded by 1590_._603_._peg_._2741.
- Glycerol-3-phosphate + CDP-1,2-didodecanoylglycerol <=> CMP + Phosphatidylglycerophosphate didodecanoyl in the cytosol. Phosphatidylglycerol synthase (n-C12:0) (EC 2.7.8.5), encoded by 1590_._603_._peg_._2741.
- Glycerol-3-phosphate + CDP-1,2-dihexadec-9-enoylglycerol <=> CMP + Phosphatidylglycerophosphate dihexadec-9-enoyl in the cytosol. Phosphatidylglycerol synthase (n-C16:1) (EC 2.7.8.5), encoded by 1590_._603_._peg_._2741.
- 2 H+ + Glycerol-3-phosphate + ocdca => H2O + 2-octadecanoyl-sn-glycerol 3-phosphate in the cytosol. Lysophospholipase L2 (2-acylglycerophosphotidate, n-C18:0) (EC 3.1.1.5), no gene assigned.
- H+ + ocdca + 2-octadecanoyl-sn-glycerol 3-phosphate => H2O + 1,2-dioctadecanoyl-sn-glycerol 3-phosphate in the cytosol. Phospholipase A1 (phosphatidate, n-C18:0) (periplasm) (EC 3.1.1.32), no gene assigned.
- CTP + 1,2-dioctadecanoyl-sn-glycerol 3-phosphate <=> PPi + H+ + CDP-1,2-dioctadecanoylglycerol in the cytosol. CDP-diacylglycerol synthetase (n-C18:0) (EC 2.7.7.41), encoded by 1590_._603_._peg_._24.
- ADP + 1,2-dioctadecanoyl-sn-glycerol 3-phosphate => ATP + 1,2-Diacyl-sn-glycerol dioctadecanoyl in the cytosol. diacylglycerol kinase (n-C18:0) (EC 2.7.1.107), no gene assigned.
- UDP-glucose + 1,2-Diacyl-sn-glycerol dioctadecanoyl => UDP + Monoglucosyl-1,2 distearoylglycerol in the cytosol. stearoyl-UDP-glucosyltransferase (monoglucosyl), no gene assigned.
- UDP-glucose + Monoglucosyl-1,2 distearoylglycerol => UDP + Diglucosyl-1,2 distearoylglycerol in the cytosol. stearoyl-UDP-glucosyltransferase (diglucosyl), no gene assigned.
- 24 CDPglycerol + Diglucosyl-1,2 distearoylglycerol => 24 CMP + 24 H+ + Stearoyllipoteichoic acid (n=24), linked, unsubstituted in the cytosol. stearoyl-lipoteichoic acid synthesis (n=24), linked, unsubstituted (EC 2.7.8.12), no gene assigned.
- 24 UDP-glucose + Stearoyllipoteichoic acid (n=24), linked, unsubstituted <=> 24 UDP + Stearoyllipoteichoic acid (n=24), linked, glucose substituted in the cytosol. stearoyl-lipoteichoic acid synthesis (n=24), linked, glucose substituted (EC 2.4.1.52), encoded by 1590_._603_._peg_._3206 or 1590_._603_._peg_._3207 or 1590_._603_._peg_._3212.
- 24 ATP + 24 D-Alanine + Stearoyllipoteichoic acid (n=24), linked, unsubstituted => 24 PPi + 24 AMP + 48 H+ + Stearoyllipoteichoic acid (n=24), linked, D-alanine substituted in the cytosol. stearoyl-lipoteichoic acid synthesis (n=24), unlinked, D-alanine substituted, encoded by 1590_._603_._peg_._54.
- 24 UDP-N-acetylglucosamine + Stearoyllipoteichoic acid (n=24), linked, unsubstituted => 24 UDP + Stearoyllipoteichoic acid (n=24), linked, N-acetyl-D-glucosamine in the cytosol. stearoyl-lipoteichoic acid synthesis (n=24), linked, N-acetylglucosamine substituted (EC 2.7.8.-), no gene assigned.
- Glycerol-3-phosphate + fa11coa => CoA + 1-isoheptadecanoyl-sn-glycerol 3-phosphate in the cytosol. isoheptadecanoyl-glycerol-3-phosphate O-acyltransferase (EC 2.3.1.15), no gene assigned.
- fa11coa + 1-isoheptadecanoyl-sn-glycerol 3-phosphate => CoA + H+ + 1,2-diisoheptadecanoyl-sn-glycerol 3-phosphate in the cytosol. isoheptadecanoyl-1-acylglycerol-3-phosphate O-acyltransferase (EC 2.3.1.51), no gene assigned.
- CTP + 1,2-diisoheptadecanoyl-sn-glycerol 3-phosphate <=> PPi + H+ + CDP-1,2-diisoheptadecanoylglycerol in the cytosol. isoheptadecanoyl-phosphatidate cytidylyltransferase (EC 2.7.7.41), encoded by 1590_._603_._peg_._24.
- L-Serine + CDP-1,2-diisoheptadecanoylglycerol => CMP + 2 H+ + Diisoheptadecanoylphosphatidylserine in the cytosol. isoheptadecanoyl-CDPdiacylglycerol-serine O-phosphatidyltransferase (EC 2.7.8.8), no gene assigned.
- 2 H+ + Diisoheptadecanoylphosphatidylserine => CO2 + Diisoheptadecanoylphosphatidylethanolamine in the cytosol. isoheptadecanoyl-phosphatidylserine decarboxylase (EC 4.1.1.65), no gene assigned.
- ADP + 1,2-diisoheptadecanoyl-sn-glycerol 3-phosphate => ATP + 1,2-Diisoheptadecanoyl-sn-glycerol in the cytosol. isoheptadecanoyl-Diacylglycerol kinase (EC 2.7.1.107), no gene assigned.
- UDP-glucose + 1,2-Diisoheptadecanoyl-sn-glycerol => UDP + Monoglucosyl-1,2 diisoheptadecanoylglycerol in the cytosol. isoheptadecanoyl-UDP-glucosyltransferase (monoglucosyl), no gene assigned.
- UDP-glucose + Monoglucosyl-1,2 diisoheptadecanoylglycerol => UDP + Diglucosyl-1,2 diisoheptadecanoylglycerol in the cytosol. isoheptadecanoyl-UDP-glucosyltransferase (diglucosyl), no gene assigned.
- 24 CDPglycerol + Diglucosyl-1,2 diisoheptadecanoylglycerol => 24 CMP + 24 H+ + Isoheptadecanoyllipoteichoic acid (n=24), linked, unsubstituted in the cytosol. isoheptadecanoyl-lipoteichoic acid synthesis (n=24), linked, unsubstituted (EC 2.7.8.12), no gene assigned.
- 24 UDP-glucose + Isoheptadecanoyllipoteichoic acid (n=24), linked, unsubstituted <=> 24 UDP + Isoheptadecanoyllipoteichoic acid (n=24), linked, glucose substituted in the cytosol. isoheptadecanoyl-lipoteichoic acid synthesis (n=24), linked, glucose substituted (EC 2.4.1.52), encoded by 1590_._603_._peg_._3206 or 1590_._603_._peg_._3207 or 1590_._603_._peg_._3212.
- 24 ATP + 24 D-Alanine + Isoheptadecanoyllipoteichoic acid (n=24), linked, unsubstituted => 24 PPi + 24 AMP + 48 H+ + Isoheptadecanoyllipoteichoic acid (n=24), linked, D-alanine substituted in the cytosol. isoheptadecanoyl-lipoteichoic acid synthesis (n=24), unlinked, D-alanine substituted, encoded by 1590_._603_._peg_._54.
- 24 UDP-N-acetylglucosamine + Isoheptadecanoyllipoteichoic acid (n=24), linked, unsubstituted => 24 UDP + Isoheptadecanoyllipoteichoic acid (n=24), linked, N-acetyl-D-glucosamine in the cytosol. isoheptadecanoyl-lipoteichoic acid synthesis (n=24), linked, N-acetylglucosamine substituted (EC 2.7.8.-), no gene assigned.
- L-Serine + CDP-1,2-dianteisoheptadecanoylglycerol => CMP + 2 H+ + Dianteisoheptadecanoylphosphatidylserine in the cytosol. anteisoheptadecanoyl-CDPdiacylglycerol-serine O-phosphatidyltransferase (EC 2.7.8.8), no gene assigned.
- 2 H+ + Dianteisoheptadecanoylphosphatidylserine => CO2 + Dianteisoheptadecanoylphosphatidylethanolamine in the cytosol. anteisoheptadecanoyl-phosphatidylserine decarboxylase (EC 4.1.1.65), no gene assigned.
- ADP + 1,2-dianteisoheptadecanoyl-sn-glycerol 3-phosphate => ATP + 1,2-Dianteisoheptadecanoyl-sn-glycerol in the cytosol. anteisoheptadecanoyl-Diacylglycerol kinase (EC 2.7.1.107), no gene assigned.
- UDP-glucose + 1,2-Dianteisoheptadecanoyl-sn-glycerol => UDP + Monoglucosyl-1,2 dianteisoheptadecanoylglycerol in the cytosol. anteisoheptadecanoyl-UDP-glucosyltransferase (monoglucosyl), no gene assigned.
- UDP-glucose + Monoglucosyl-1,2 dianteisoheptadecanoylglycerol => UDP + Diglucosyl-1,2 dianteisoheptadecanoylglycerol in the cytosol. anteisoheptadecanoyl-UDP-glucosyltransferase (diglucosyl), no gene assigned.
- 24 CDPglycerol + Diglucosyl-1,2 dianteisoheptadecanoylglycerol => 24 CMP + 24 H+ + Anteisoheptadecanoyllipoteichoic acid (n=24), linked, unsubstituted in the cytosol. anteisoheptadecanoyl-lipoteichoic acid synthesis (n=24), linked, unsubstituted (EC 2.7.8.12), no gene assigned.
- 24 UDP-glucose + Anteisoheptadecanoyllipoteichoic acid (n=24), linked, unsubstituted <=> 24 UDP + Anteisoheptadecanoyllipoteichoic acid (n=24), linked, glucose substituted in the cytosol. anteisoheptadecanoyl-lipoteichoic acid synthesis (n=24), linked, glucose substituted (EC 2.4.1.52), encoded by 1590_._603_._peg_._3206 or 1590_._603_._peg_._3207 or 1590_._603_._peg_._3212.
- 24 ATP + 24 D-Alanine + Anteisoheptadecanoyllipoteichoic acid (n=24), linked, unsubstituted => 24 PPi + 24 AMP + 48 H+ + Anteisoheptadecanoyllipoteichoic acid (n=24), linked, D-alanine substituted in the cytosol. anteisoheptadecanoyl-lipoteichoic acid synthesis (n=24), unlinked, D-alanine substituted, encoded by 1590_._603_._peg_._54.
- 24 UDP-N-acetylglucosamine + Anteisoheptadecanoyllipoteichoic acid (n=24), linked, unsubstituted => 24 UDP + Anteisoheptadecanoyllipoteichoic acid (n=24), linked, N-acetyl-D-glucosamine in the cytosol. anteisoheptadecanoyl-lipoteichoic acid synthesis (n=24), linked, N-acetylglucosamine substituted (EC 2.7.8.-), no gene assigned.
- CoA + 2 H+ + 12-methyl-tetra-decanoyl-ACP <=> fa4coa + ACP in the cytosol. 12-methyl-tetra-decanoyl-ACP:[acyl-carrier-protein] transferase (EC 2.3.1.0), encoded by 1590_._603_._peg_._361.
- CoA + 2 H+ + 12-methyl-tridecanoyl-ACP <=> fa1coa + ACP in the cytosol. 12-methyl-tridecanoyl-ACP:[acyl-carrier-protein] transferase (EC 2.3.1.0), encoded by 1590_._603_._peg_._361.
- CoA + 2 H+ + 15-methyl-hexa-decanoyl-ACP <=> fa11coa + ACP in the cytosol. 15-methyl-hexa-decanoyl-ACP:[acyl-carrier-protein] transferase (EC 2.3.1.0), encoded by 1590_._603_._peg_._361.
- CoA + 2 H+ + 14-methyl-pentadecanoyl-ACP <=> fa6coa + ACP in the cytosol. 14-methyl-pentadecanoyl-ACP:[acyl-carrier-protein] transferase (EC 2.3.1.0), encoded by 1590_._603_._peg_._361.
- Isovaleryl-CoA + ACP <=> CoA + H+ + isovaleryl-ACP in the cytosol. 3-methylbutanoyl-CoA:[acyl-carrier-protein] transferase (EC 2.3.1.0), encoded by 1590_._603_._peg_._361.
- Malonyl-acyl-carrierprotein- + isovaleryl-ACP => CO2 + ACP + 5-methyl-3-oxo-hexanoyl-ACP in the cytosol. 3-methylbutanoyl-ACP:malonyl-[acyl-carrier-protein] C-acyltransferase (decarboxylating) (EC 2.3.1.0), encoded by (1590_._603_._peg_._1895 or 1590_._603_._peg_._363) and 1590_._603_._peg_._359.
- NADPH + H+ + 5-methyl-3-oxo-hexanoyl-ACP => NADP + 5-methyl-3-hydroxy-hexanoyl-ACP in the cytosol. 5-methyl-3-oxo-hexanoyl-ACP:NADP+ oxidoreductase (EC 1.1.1.0), no gene assigned.
- 5-methyl-3-hydroxy-hexanoyl-ACP => H2O + 5-methyl-trans-hex-2-enoyl-ACP in the cytosol. 5-methyl-3-hydroxy-hexanoyl-ACP hydro-lyase (EC 4.2.1.0), no gene assigned.
- NADH + H+ + 5-methyl-trans-hex-2-enoyl-ACP => NAD + 5-methyl-hexanoyl-ACP in the cytosol. 5-methyl-trans-hex-2-enoyl-ACP:NAD+ oxidoreductase (A-specific) (EC 1.3.1.0), encoded by 1590_._603_._peg_._352.
- Malonyl-acyl-carrierprotein- + 5-methyl-hexanoyl-ACP => CO2 + ACP + 7-methyl-3-oxo-octanoyl-ACP in the cytosol. 5-methyl-hexanoyl-ACP:malonyl-[acyl-carrier-protein] C-acyltransferase (decarboxylating) (EC 2.3.1.0), encoded by (1590_._603_._peg_._1895 or 1590_._603_._peg_._363) and 1590_._603_._peg_._359.
- NADPH + H+ + 7-methyl-3-oxo-octanoyl-ACP => NADP + 7-methyl-3-hydroxy-octanoyl-ACP in the cytosol. 7-methyl-3-oxo-octanoyl-ACP:NADP+ oxidoreductase (EC 1.1.1.0), no gene assigned.
- 7-methyl-3-hydroxy-octanoyl-ACP => H2O + 7-methyl-trans-oct-2-enoyl-ACP in the cytosol. 7-methyl-3-hydroxy-octanoyl-ACP hydro-lyase (EC 4.2.1.0), no gene assigned.
- NADH + H+ + 7-methyl-trans-oct-2-enoyl-ACP => NAD + 7-methyl-octanoyl-ACP in the cytosol. 7-methyl-trans-oct-2-enoyl-ACP:NAD+ oxidoreductase (A-specific) (EC 1.3.1.0), encoded by 1590_._603_._peg_._352.
- Malonyl-acyl-carrierprotein- + 7-methyl-octanoyl-ACP => CO2 + ACP + 9-methyl-3-oxo-decanoyl-ACP in the cytosol. 7-methyl-octanoyl-ACP:malonyl-[acyl-carrier-protein] C-acyltransferase (decarboxylating) (EC 2.3.1.0), encoded by (1590_._603_._peg_._1895 or 1590_._603_._peg_._363) and 1590_._603_._peg_._359.
- NADPH + H+ + 9-methyl-3-oxo-decanoyl-ACP => NADP + 9-methyl-3-hydroxy-decanoyl-ACP in the cytosol. 9-methyl-3-oxo-decanoyl-ACP:NADP+ oxidoreductase (EC 1.1.1.0), no gene assigned.
- 9-methyl-3-hydroxy-decanoyl-ACP => H2O + 9-methyl-trans-dec-2-enoyl-ACP in the cytosol. 9-methyl-3-hydroxy-decanoyl-ACP hydro-lyase (EC 4.2.1.0), no gene assigned.
- NADH + H+ + 9-methyl-trans-dec-2-enoyl-ACP => NAD + 9-methyl-decanoyl-ACP in the cytosol. 9-methyl-trans-dec-2-enoyl-ACP:NAD+ oxidoreductase (A-specific) (EC 1.3.1.0), encoded by 1590_._603_._peg_._352.
- Malonyl-acyl-carrierprotein- + 9-methyl-decanoyl-ACP => CO2 + ACP + 11-methyl-3-oxo-dodecanoyl-ACP in the cytosol. 9-methyl-decanoyl-ACP:malonyl-[acyl-carrier-protein] C-acyltransferase (decarboxylating) (EC 2.3.1.0), encoded by (1590_._603_._peg_._1895 or 1590_._603_._peg_._363) and 1590_._603_._peg_._359.
- NADPH + H+ + 11-methyl-3-oxo-dodecanoyl-ACP => NADP + 11-methyl-3-hydroxy-dodecanoyl-ACP in the cytosol. 11-methyl-3-oxo-dodecanoyl-ACP:NADP+ oxidoreductase (EC 1.1.1.0), no gene assigned.
- 11-methyl-3-hydroxy-dodecanoyl-ACP => H2O + 11-methyl-trans-dodec-2-enoyl-ACP in the cytosol. 11-methyl-3-hydroxy-dodecanoyl-ACP hydro-lyase (EC 4.2.1.0), no gene assigned.
- NADH + H+ + 11-methyl-trans-dodec-2-enoyl-ACP => NAD + 11-methyl-dodecanoyl-ACP in the cytosol. 11-methyl-trans-dodec-2-enoyl-ACP:NAD+ oxidoreductase (A-specific) (EC 1.3.1.0), encoded by 1590_._603_._peg_._352.
- Malonyl-acyl-carrierprotein- + 11-methyl-dodecanoyl-ACP => CO2 + ACP + 13-methyl-3-oxo-tetra-decanoyl-ACP in the cytosol. 11-methyl-dodecanoyl-ACP:malonyl-[acyl-carrier-protein] C-acyltransferase (decarboxylating) (EC 2.3.1.0), encoded by (1590_._603_._peg_._1895 or 1590_._603_._peg_._363) and 1590_._603_._peg_._359.
- NADPH + H+ + 13-methyl-3-oxo-tetra-decanoyl-ACP => NADP + 13-methyl-3-hydroxy-tetra-decanoyl-ACP in the cytosol. 13-methyl-3-oxo-tetra-decanoyl-ACP:NADP+ oxidoreductase (EC 1.1.1.0), no gene assigned.
- 13-methyl-3-hydroxy-tetra-decanoyl-ACP => H2O + 13-methyl-trans-tetra-dec-2-enoyl-ACP in the cytosol. 13-methyl-3-hydroxy-tetra-decanoyl-ACP hydro-lyase (EC 4.2.1.0), no gene assigned.
- NADH + H+ + 13-methyl-trans-tetra-dec-2-enoyl-ACP => NAD + 13-methyl-tetra-decanoyl-ACP in the cytosol. 13-methyl-trans-tetra-dec-2-enoyl-ACP:NAD+ oxidoreductase (A-specific) (EC 1.3.1.0), encoded by 1590_._603_._peg_._352.
- Malonyl-acyl-carrierprotein- + 13-methyl-tetra-decanoyl-ACP => CO2 + ACP + 15-methyl-3-oxo-hexa-decanoyl-ACP in the cytosol. 13-methyl-tetra-decanoyl-ACP:malonyl-[acyl-carrier-protein] C-acyltransferase (decarboxylating) (EC 2.3.1.0), encoded by (1590_._603_._peg_._1895 or 1590_._603_._peg_._363) and 1590_._603_._peg_._359.
- NADPH + H+ + 15-methyl-3-oxo-hexa-decanoyl-ACP => NADP + 15-methyl-3-hydroxy-hexa-decanoyl-ACP in the cytosol. 15-methyl-3-oxo-hexa-decanoyl-ACP:NADP+ oxidoreductase (EC 1.1.1.0), no gene assigned.
- 15-methyl-3-hydroxy-hexa-decanoyl-ACP => H2O + 15-methyl-trans-hexa-dec-2-enoyl-ACP in the cytosol. 15-methyl-3-hydroxy-hexa-decanoyl-ACP hydro-lyase (EC 4.2.1.0), no gene assigned.
- NADH + H+ + 15-methyl-trans-hexa-dec-2-enoyl-ACP => NAD + 15-methyl-hexa-decanoyl-ACP in the cytosol. 15-methyl-trans-hexa-dec-2-enoyl-ACP:NAD+ oxidoreductase (A-specific) (EC 1.3.1.0), encoded by 1590_._603_._peg_._352.
- NADPH + H+ + 4-methyl-3-oxo-hexanoyl-ACP => NADP + 4-methyl-3-hydroxy-hexanoyl-ACP in the cytosol. 4-methyl-3-oxo-hexanoyl-ACP:NADP+ oxidoreductase (EC 1.1.1.0), no gene assigned.
- 4-methyl-3-hydroxy-hexanoyl-ACP => H2O + 4-methyl-trans-hex-2-enoyl-ACP in the cytosol. 4-methyl-3-hydroxy-hexanoyl-ACP hydro-lyase (EC 4.2.1.0), no gene assigned.
- NADH + H+ + 4-methyl-trans-hex-2-enoyl-ACP => NAD + 4-methyl-hexanoyl-ACP in the cytosol. 4-methyl-trans-hex-2-enoyl-ACP:NAD+ oxidoreductase (A-specific) (EC 1.3.1.0), encoded by 1590_._603_._peg_._352.
- Malonyl-acyl-carrierprotein- + 4-methyl-hexanoyl-ACP => CO2 + ACP + 6-methyl-3-oxo-octanoyl-ACP in the cytosol. 4-methyl-hexanoyl-ACP:malonyl-[acyl-carrier-protein] C-acyltransferase (decarboxylating) (EC 2.3.1.0), encoded by (1590_._603_._peg_._1895 or 1590_._603_._peg_._363) and 1590_._603_._peg_._359.
- NADPH + H+ + 6-methyl-3-oxo-octanoyl-ACP => NADP + 6-methyl-3-hydroxy-octanoyl-ACP in the cytosol. 6-methyl-3-oxo-octanoyl-ACP:NADP+ oxidoreductase (EC 1.1.1.0), no gene assigned.
- 6-methyl-3-hydroxy-octanoyl-ACP => H2O + 6-methyl-trans-oct-2-enoyl-ACP in the cytosol. 6-methyl-3-hydroxy-octanoyl-ACP hydro-lyase (EC 4.2.1.0), no gene assigned.
- NADH + H+ + 6-methyl-trans-oct-2-enoyl-ACP => NAD + 6-methyl-octanoyl-ACP in the cytosol. 6-methyl-trans-oct-2-enoyl-ACP:NAD+ oxidoreductase (A-specific) (EC 1.3.1.0), encoded by 1590_._603_._peg_._352.
- Malonyl-acyl-carrierprotein- + 6-methyl-octanoyl-ACP => CO2 + ACP + 8-methyl-3-oxo-decanoyl-ACP in the cytosol. 6-methyl-octanoyl-ACP:malonyl-[acyl-carrier-protein] C-acyltransferase (decarboxylating) (EC 2.3.1.0), encoded by (1590_._603_._peg_._1895 or 1590_._603_._peg_._363) and 1590_._603_._peg_._359.
- NADPH + H+ + 8-methyl-3-oxo-decanoyl-ACP => NADP + 8-methyl-3-hydroxy-decanoyl-ACP in the cytosol. 8-methyl-3-oxo-decanoyl-ACP:NADP+ oxidoreductase (EC 1.1.1.0), no gene assigned.
- 8-methyl-3-hydroxy-decanoyl-ACP => H2O + 8-methyl-trans-dec-2-enoyl-ACP in the cytosol. 8-methyl-3-hydroxy-decanoyl-ACP hydro-lyase (EC 4.2.1.0), no gene assigned.
- NADH + H+ + 8-methyl-trans-dec-2-enoyl-ACP => NAD + 8-methyl-decanoyl-ACP in the cytosol. 8-methyl-trans-dec-2-enoyl-ACP:NAD+ oxidoreductase (A-specific) (EC 1.3.1.0), encoded by 1590_._603_._peg_._352.
- Malonyl-acyl-carrierprotein- + 8-methyl-decanoyl-ACP => CO2 + ACP + 10-methyl-3-oxo-dodecanoyl-ACP in the cytosol. 8-methyl-decanoyl-ACP:malonyl-[acyl-carrier-protein] C-acyltransferase (decarboxylating) (EC 2.3.1.0), encoded by (1590_._603_._peg_._1895 or 1590_._603_._peg_._363) and 1590_._603_._peg_._359.
- NADPH + H+ + 10-methyl-3-oxo-dodecanoyl-ACP => NADP + 10-methyl-3-hydroxy-dodecanoyl-ACP in the cytosol. 10-methyl-3-oxo-dodecanoyl-ACP:NADP+ oxidoreductase (EC 1.1.1.0), no gene assigned.
- 10-methyl-3-hydroxy-dodecanoyl-ACP => H2O + 10-methyl-trans-dodec-2-enoyl-ACP in the cytosol. 10-methyl-3-hydroxy-dodecanoyl-ACP hydro-lyase (EC 4.2.1.0), no gene assigned.
- NADH + H+ + 10-methyl-trans-dodec-2-enoyl-ACP => NAD + 10-methyl-dodecanoyl-ACP in the cytosol. 10-methyl-trans-dodec-2-enoyl-ACP:NAD+ oxidoreductase (A-specific) (EC 1.3.1.0), encoded by 1590_._603_._peg_._352.
- Malonyl-acyl-carrierprotein- + 10-methyl-dodecanoyl-ACP => CO2 + ACP + 12-methyl-3-oxo-tetra-decanoyl-ACP in the cytosol. 10-methyl-dodecanoyl-ACP:malonyl-[acyl-carrier-protein] C-acyltransferase (decarboxylating) (EC 2.3.1.0), encoded by (1590_._603_._peg_._1895 or 1590_._603_._peg_._363) and 1590_._603_._peg_._359.
- NADPH + H+ + 12-methyl-3-oxo-tetra-decanoyl-ACP => NADP + 12-methyl-3-hydroxy-tetra-decanoyl-ACP in the cytosol. 12-methyl-3-oxo-tetra-decanoyl-ACP:NADP+ oxidoreductase (EC 1.1.1.0), no gene assigned.
- 12-methyl-3-hydroxy-tetra-decanoyl-ACP => H2O + 12-methyl-trans-tetra-dec-2-enoyl-ACP in the cytosol. 12-methyl-3-hydroxy-tetra-decanoyl-ACP hydro-lyase (EC 4.2.1.0), no gene assigned.